A KEGG organism pathway
Organism: Pteropus vampyrus (Indian flying fox) (Eukaryotes > Animals > Mammals > Chiroptera)
The steps and any description are KEGG's general ones. This genome's genes are matched to them by orthology.

Interactions and regulation (reference wiring, genes placed by orthology):
* Key: -> activation, -| inhibition, => induced expression, =| repressed expression, --- binding, -+- dissociation, ..> indirect effect, -/- lost interaction, ... state change.
* MYC => CCND2
* ITGAL/ITGB2 --- ICAM1
* ICAM1 -> HRAS/KRAS/NRAS
* HRAS/KRAS/NRAS -> MAP2K1/MAP2K2
* MAP2K1/MAP2K2 -> MAPK1/MAPK3
* ICAM1 --- ITGAL/ITGB2
* CALR -> Calcium cation (indirect effect)
* Calcium cation -> PPP3CA group (PPP3CA, PPP3CC, PPP3CB, PPP3R1, PPP3R2)
* PPP3CA group -> NFATC1 group (NFATC1, NFATC2, NFATC3, NFATC4) (dephosphorylation)
* NFATC1 group => IL2
* CANX -> Calcium cation (indirect effect)
* IL2RB/IL2RG -> JAK1/JAK3
* JAK1/JAK3 -> 120611099 [STAT5A]/120611100 [STAT5B] (phosphorylation)
* 120611099 [STAT5A]/120611100 [STAT5B] => IL2
* B2M --- 120589178 [MHC1] group (120589178 [MHC1], 120589505 [MHC1], 120592308 [MHC1], 120592320 [MHC1], 120592626 [MHC1], 120599497 [MHC1], 120606422 [MHC1], 120613145 [MHC1], 120615897 [MHC1], 120616337 [MHC1], 120616593 [MHC1], 120618951 [MHC1])
* FDPS -> HRAS/KRAS/NRAS (indirect effect)
* CDKN2B -| the complex of CDK4 + CCND1/CCND2/CCND3
* the complex of CDK4 + CCND1/CCND2/CCND3 phosphorylates RB1
* RB1 -+- E2F1 group (E2F1, E2F2, E2F3, 120596257 [transcription factor E2F2])
* MAD1L1 -> the complex of BUB1B + MAD2L1 + BUB3
* MAD2L1 -| CDC20
* BUB1B -| JUN
* JUN => MMP7
* ANAPC1 group (ANAPC1, ANAPC2, CDC27, ANAPC4, ANAPC5, CDC16, ANAPC7, CDC23, ANAPC10, ANAPC11, CDC26, ANAPC13, ANAPC15, ANAPC16, 120592428 [APC10], 120609714 [APC10]) -| PTTG1; CCNB2 (ubiquitination)
* PTTG1 -| ESPL1
* ATM/ATR -> CHEK1/CHEK2 (phosphorylation)
* CHEK1/CHEK2 -> TP53 (phosphorylation)
* TP53 => CDKN1A
* CDKN1A -| the complex of CCNA1 group (CCNA1, CCNA2, CCNE2, CCNE1) + CDK2
* the complex of CCNA1 group + CDK2 phosphorylates RB1
* 120617114 [CDKN2A] -| the complex of CDK4 + CCND1/CCND2/CCND3
* TNF -> TNFRSF1A
* TNFRSF1A -> MAP3K1; MAP3K3 (indirect effect)
* MAP3K3 -> the complex of IKBKB + IKBKG + CHUK (phosphorylation)
* the complex of IKBKB + IKBKG + CHUK phosphorylates NFKBIA
* NFKBIA -+- NFKB1/RELA
* NFKB1/RELA => IL2; IL2RA; IL15RA; IL6; CSF2; LTA; BCL2L1; 120612220 [XIAP]
* MAP3K1 -> MAP2K4 (phosphorylation)
* MAP2K4 -> MAPK10/MAPK8/MAPK9 (phosphorylation)
* MAPK10/MAPK8/MAPK9 -> JUN (phosphorylation)
* IL1R1/IL1R2 -> MAP3K3 (indirect effect)
* 120589132 [TRBV] -> MAP3K3 (indirect effect)
* PIK3R2 group (PIK3R2, PIK3R1, PIK3CB, PIK3CD, PIK3CA, 120620206 [PIK3R1_2_3]) -> Phosphatidylinositol-3,4,5-trisphosphate
* Phosphatidylinositol-3,4,5-trisphosphate -> AKT2/AKT1/AKT3
* AKT2/AKT1/AKT3 -> JUN; the complex of IKBKB + IKBKG + CHUK (indirect effect)
* DLG1 -> PTEN
* PTEN -| Phosphatidylinositol-3,4,5-trisphosphate
* CD3D/CD3E/CD3G -> MAP3K3 (indirect effect)
* LTBR -> MAP3K14 (indirect effect)
* MAP3K14 -> CHUK (phosphorylation)
* CHUK -> RELB/NFKB2
* RELB/NFKB2 => IL2; IL2RA; IL15RA; IL6; CSF2; LTA; BCL2L1; 120612220 [XIAP]
* CD40 -> MAP3K14 (indirect effect)
* TNFRSF13C -> MAP3K14 (indirect effect)
* IKBKG -> CHUK
* TGFB1/TGFB2/TGFB3 -> TGFBR1/TGFBR2
* TGFBR1/TGFBR2 -> SMAD2/SMAD3 (phosphorylation)
* ADCY1 group (ADCY1, ADCY2, ADCY3, ADCY4, ADCY5, ADCY6, ADCY7, ADCY8, ADCY9) -> 3',5'-Cyclic AMP
* 3',5'-Cyclic AMP -> PRKACB/PRKACA
* PRKACB/PRKACA -> CREB1 group (CREB1, CREB3L4, CREB3L2, CREB3L1, CREB3, CREB3L3, ATF2, ATF4, CREB5, ATF6B) (phosphorylation)
* CREB1 group => CCND1
* NFYB => 120597570 [MHC2] group (120597570 [MHC2], 120597603 [MHC2], 120597605 [MHC2], 120597654 [MHC2], 120597655 [MHC2], 120597657 [MHC2], 120597658 [MHC2], 120597659 [MHC2], 120597661 [MHC2], 120597662 [MHC2], 120597678 [MHC2], 120597680 [MHC2])
* the complex of SRF + ELK4 group (ELK4, ELK1, SPI1, ETS1, ETS2) => FOS; EGR1; FOSL1; EGR2
* TCF3 => POLB; LCK; BAX; CDKN2C
* MYC => TERT

Genes:
* VDAC1 (120581285): voltage-dependent anion-selective channel protein 1 [K05862]
* CDC23 (120581345): cell division cycle protein 23 homolog [K03355]
* EGR1 (120581359): early growth response protein 1 [K09203]
* KAT2B (120581660): histone acetyltransferase KAT2B [K06062; EC 2.3.1.48]
* LCK (120581990): tyrosine-protein kinase Lck isoform X1 [K05856; EC 2.7.10.2]
* ANAPC13 (120582104): anaphase-promoting complex subunit 13 [K12456]
* PIK3CB (120582132): phosphatidylinositol 4,5-bisphosphate 3-kinase catalytic subunit beta isoform isoform X1 [K00922; EC 2.7.1.153]
* ANAPC4 (120582770): anaphase-promoting complex subunit 4 isoform X1 [K03351]
* MSX1 (120582857): homeobox protein MSX-1 [K09341]
* JAK1 (120583126): tyrosine-protein kinase JAK1 [K11217; EC 2.7.10.2]
* PRKACB (120583269): cAMP-dependent protein kinase catalytic subunit beta isoform X1 [K04345; EC 2.7.11.11]
* TCF3 (120583708): transcription factor E2-alpha isoform X1 [K09063]
* NFATC1 (120583821): nuclear factor of activated T-cells, cytoplasmic 1 isoform X1 [K04446]
* RB1 (120583848): retinoblastoma-associated protein [K06618]
* NRP1 (120584127): neuropilin-1 isoform X1 [K06724]
* ITGB2 (120584403): integrin beta-2 [K06464]
* IL1R2 (120584447): interleukin-1 receptor type 2 isoform X1 [K04387]
* IL1R1 (120584449): interleukin-1 receptor type 1 isoform X1 [K04386]
* HRAS (120584662): GTPase HRas isoform X1 [K02833]
* CCND1 (120584714): G1/S-specific cyclin-D1 [K04503]
* FOSL1 (120584830): fos-related antigen 1 isoform X1 [K04502]
* KAT5 (120584836): histone acetyltransferase KAT5 isoform X1 [K11304; EC 2.3.1.48]
* RELA (120584840): transcription factor p65 [K04735]
* NRAS (120585069): GTPase NRas isoform X1 [K07828]
* SMAD4 (120585140): mothers against decapentaplegic homolog 4 [K04501]
* IL2RG (120585387): cytokine receptor common subunit gamma [K05070]
* SMAD2 (120585764): mothers against decapentaplegic homolog 2 isoform X1 [K04500]
* PIK3CD (120585845): LOW QUALITY PROTEIN: phosphatidylinositol 4,5-bisphosphate 3-kinase catalytic subunit delta isoform [K00922; EC 2.7.1.153]
* SLC25A5 (120586046): ADP/ATP translocase 2 [K05863]
* TERT (120586142): telomerase reverse transcriptase [K11126; EC 2.7.7.49]
* ADCY2 (120586284): adenylate cyclase type 2 isoform X1 [K08042; EC 4.6.1.1]
* TGFB1 (120586591): transforming growth factor beta-1 proprotein [K13375]
* ADCY5 (120586714): adenylate cyclase type 5 [K08045; EC 4.6.1.1]
* TGFBR2 (120586804): TGF-beta receptor type-2 [K04388; EC 2.7.11.30]
* BUB1B (120587191): mitotic checkpoint serine/threonine-protein kinase BUB1 beta [K06637; EC 2.7.11.1]
* CREB1 (120587583): cyclic AMP-responsive element-binding protein 1 isoform X1 [K05870]
* MAPK10 (120588349): mitogen-activated protein kinase 10 isoform X1 [K04440; EC 2.7.11.24]
* ADCY8 (120588721): adenylate cyclase type 8 isoform X1 [K08048; EC 4.6.1.1]
* 120589132: T-cell receptor beta chain V region [K10785]
* 120589178: saoe class I histocompatibility antigen, A alpha chain-like isoform X1 [K06751]
* MAP3K14 (120589252): mitogen-activated protein kinase kinase kinase 14 [K04466; EC 2.7.11.25]
* CDC27 (120589270): cell division cycle protein 27 homolog isoform X1 [K03350]
* 120589505: class I histocompatibility antigen, Gogo-B*0101 alpha chain-like isoform X1 [K06751]
* 120589516: ADP/ATP translocase 3 [K05863]
* ADCY1 (120589581): adenylate cyclase type 1 isoform X1 [K08041; EC 4.6.1.1]
* GPS2 (120589648): G protein pathway suppressor 2 [K15307]
* TP53 (120589680): cellular tumor antigen p53 isoform X1 [K04451]
* MAP2K4 (120589749): dual specificity mitogen-activated protein kinase kinase 4 isoform X1 [K04430; EC 2.7.12.2]
* ANAPC15 (120590295): anaphase-promoting complex subunit 15 isoform X1 [K25228]
* PPP3CA (120591098): serine/threonine-protein phosphatase 2B catalytic subunit alpha isoform isoform X1 [K04348; EC 3.1.3.16]
* NFKB1 (120591230): nuclear factor NF-kappa-B p105 subunit isoform X1 [K02580]
* 120591624: ADP/ATP translocase 3-like [K05863]
* CREB3L4 (120592160): cyclic AMP-responsive element-binding protein 3-like protein 4 [K09048]
* FDPS (120592220): farnesyl pyrophosphate synthase [K00787; EC 2.5.1.1, 2.5.1.10]
* CRTC2 (120592226): CREB-regulated transcription coactivator 2 [K16333]
* 120592308: class I histocompatibility antigen, Gogo-OKO alpha chain-like [K06751]
* 120592320: saoe class I histocompatibility antigen, C alpha chain-like [K06751]
* 120592428: anaphase-promoting complex subunit 10-like isoform X1 [K03357]
* 120592626: patr class I histocompatibility antigen, B-2 alpha chain-like isoform X1 [K06751]
* DLG1 (120592931): disks large homolog 1 isoform X1 [K12076]
* NFATC3 (120593904): nuclear factor of activated T-cells, cytoplasmic 3 isoform X1 [K17333]
* VAC14 (120593963): protein VAC14 homolog [K15305]
* PPP3R1 (120594548): calcineurin subunit B type 1 [K06268]
* MYC (120595433): myc proto-oncogene protein [K04377]
* VDAC3 (120595502): voltage-dependent anion-selective channel protein 3 isoform X1 [K15041]
* IKBKB (120595665): inhibitor of nuclear factor kappa-B kinase subunit beta isoform X1 [K07209; EC 2.7.11.10]
* POLB (120595666): DNA polymerase beta [K02330; EC 2.7.7.7, 4.2.99.-]
* AKT2 (120595669): RAC-beta serine/threonine-protein kinase isoform X1 [K04456; EC 2.7.11.1]
* ZFP36 (120596088): mRNA decay activator protein ZFP36 [K15308]
* SRF (120596153): serum response factor [K04378]
* TSPO2 (120596175): translocator protein 2 isoform X1 [K05770]
* E2F2 (120596256): LOW QUALITY PROTEIN: transcription factor E2F2 [K09389]
* 120596257: transcription factor E2F2 [K09389]
* CCND3 (120596338): G1/S-specific cyclin-D3 isoform X1 [K10152]
* PPP3R2 (120596960): calcineurin subunit B type 2 [K06268]
* PIK3CA (120596984): LOW QUALITY PROTEIN: phosphatidylinositol 4,5-bisphosphate 3-kinase catalytic subunit alpha isoform [K00922; EC 2.7.1.153]
* ATF2 (120597156): cyclic AMP-dependent transcription factor ATF-2 isoform X1 [K04450]
* TGFBR1 (120597204): TGF-beta receptor type-1 isoform X1 [K04674; EC 2.7.11.30]
* CDKN1A (120597553): cyclin-dependent kinase inhibitor 1 [K06625]
* 120597570: HLA class II histocompatibility antigen, DR alpha chain [K06752]
* 120597603: HLA class II histocompatibility antigen, DP beta 1 chain-like [K06752]
* 120597605: HLA class II histocompatibility antigen, DO beta chain [K06752]
* 120597654: HLA class II histocompatibility antigen, DO alpha chain isoform X1 [K06752]
* 120597655: HLA class II histocompatibility antigen, DQ beta 1 chain-like isoform X1 [K06752]
* 120597657: HLA class II histocompatibility antigen, DM alpha chain isoform X1 [K06752]
* 120597658: HLA class II histocompatibility antigen, DM beta chain [K06752]
* 120597659: boLa class II histocompatibility antigen, DQB*0101 beta chain-like isoform X1 [K06752]
* 120597661: HLA class II histocompatibility antigen, DQ alpha 2 chain-like [K06752]
* 120597662: HLA class II histocompatibility antigen, DO beta chain-like [K06752]
* 120597678: LOW QUALITY PROTEIN: DLA class II histocompatibility antigen, DR-1 beta chain-like [K06752]
* 120597680: HLA class II histocompatibility antigen, DQ alpha 2 chain-like [K06752]
* ETS2 (120598560): protein C-ets-2 [K21932]
* CRTC3 (120599269): CREB-regulated transcription coactivator 3 isoform X1 [K16334]
* 120599497: saoe class I histocompatibility antigen, A alpha chain-like [K06751]
* ANAPC2 (120599741): anaphase-promoting complex subunit 2 isoform X1 [K03349]
* ANAPC11 (120600212): anaphase-promoting complex subunit 11 [K03358]
* MAP3K3 (120600282): mitogen-activated protein kinase kinase kinase 3 isoform X1 [K04421; EC 2.7.11.25]
* CREB3L2 (120601151): LOW QUALITY PROTEIN: cyclic AMP-responsive element-binding protein 3-like protein 2 [K09048]
* CHEK2 (120601945): serine/threonine-protein kinase Chk2 isoform X1 [K06641; EC 2.7.11.1]
* ESPL1 (120602112): separin isoform X1 [K02365; EC 3.4.22.49]
* IL6 (120602335): interleukin-6 isoform X1 [K05405]
* CREB5 (120602391): cyclic AMP-responsive element-binding protein 5 isoform X1 [K09047]
* TSPO (120602910): translocator protein [K05770]
* TNFRSF13C (120602944): tumor necrosis factor receptor superfamily member 13C isoform X1 [K05151]
* EP300 (120602971): histone acetyltransferase p300 isoform X1 [K04498; EC 2.3.1.48]
* ATF4 (120602997): cyclic AMP-dependent transcription factor ATF-4 [K04374]
* CD40 (120603392): tumor necrosis factor receptor superfamily member 5 [K03160]
* BCL2L1 (120603516): bcl-2-like protein 1 isoform X1 [K04570]
* E2F1 (120603555): transcription factor E2F1 isoform X1 [K17454]
* NFATC2 (120603824): nuclear factor of activated T-cells, cytoplasmic 2 isoform X1 [K17332]
* SMAD3 (120604483): mothers against decapentaplegic homolog 3 [K23605]
* MAP2K1 (120604492): dual specificity mitogen-activated protein kinase kinase 1 isoform X1 [K04368; EC 2.7.12.2]
* TLN2 (120604562): talin-2 isoform X1 [K06271]
* CCNB2 (120604578): G2/mitotic-specific cyclin-B2 isoform X1 [K21770]
* CDK2 (120604889): cyclin-dependent kinase 2 isoform X1 [K02206; EC 2.7.11.22]
* CDK4 (120604974): cyclin-dependent kinase 4 isoform X1 [K02089; EC 2.7.11.22]
* RELB (120605283): transcription factor RelB isoform X1 [K09253]
* CCNE2 (120605475): G1/S-specific cyclin-E2 isoform X1 [K06626]
* ELK1 (120605522): ETS domain-containing protein Elk-1 [K04375]
* E2F3 (120605571): transcription factor E2F3 isoform X1 [K06620]
* TBPL2 (120605605): TATA box-binding protein-like 2 isoform X1 [K03120]
* CDC26 (120605826): anaphase-promoting complex subunit CDC26 [K03359]
* IKBKG (120605919): NF-kappa-B essential modulator isoform X1 [K07210]
* 120606422: class I histocompatibility antigen, Gogo-OKO alpha chain-like isoform X1 [K06751]
* JAK3 (120606540): tyrosine-protein kinase JAK3 isoform X1 [K11218; EC 2.7.10.2]
* PIK3R2 (120606549): phosphatidylinositol 3-kinase regulatory subunit beta [K02649]
* CRTC1 (120606570): LOW QUALITY PROTEIN: CREB-regulated transcription coactivator 1 [K15309]
* PPP3CC (120606631): LOW QUALITY PROTEIN: serine/threonine-protein phosphatase 2B catalytic subunit gamma isoform [K04348; EC 3.1.3.16]
* CREB3L1 (120606645): cyclic AMP-responsive element-binding protein 3-like protein 1 isoform X1 [K09048]
* MAPK1 (120606851): mitogen-activated protein kinase 1 isoform X1 [K04371; EC 2.7.11.24]
* BAX (120606950): apoptosis regulator BAX isoform X1 [K02159]
* SLC2A1 (120607180): solute carrier family 2, facilitated glucose transporter member 1 isoform X1 [K07299]
* CCND2 (120607308): G1/S-specific cyclin-D2 isoform X1 [K10151]
* SPI1 (120607313): transcription factor PU.1 [K09438]
* MAP3K1 (120608191): mitogen-activated protein kinase kinase kinase 1 isoform X1 [K04416; EC 2.7.11.25]
* PIK3R1 (120608247): phosphatidylinositol 3-kinase regulatory subunit alpha isoform X1 [K02649]
* ADCY4 (120608523): adenylate cyclase type 4 isoform X1 [K08044; EC 4.6.1.1]
* NFATC4 (120608533): nuclear factor of activated T-cells, cytoplasmic 4 [K17334]
* BUB3 (120608842): mitotic checkpoint protein BUB3 isoform X1 [K02180]
* IL2RA (120609005): interleukin-2 receptor subunit alpha [K05068]
* NFKB2 (120609155): nuclear factor NF-kappa-B p100 subunit isoform X1 [K04469]
* CHUK (120609204): inhibitor of nuclear factor kappa-B kinase subunit alpha isoform X1 [K04467; EC 2.7.11.10]
* PTEN (120609356): phosphatidylinositol 3,4,5-trisphosphate 3-phosphatase and dual-specificity protein phosphatase PTEN isoform X1 [K01110; EC 3.1.3.16, 3.1.3.48, 3.1.3.67]
* EGR2 (120609416): E3 SUMO-protein ligase EGR2 [K12496]
* ANAPC16 (120609514): anaphase-promoting complex subunit 16 [K25229]
* PPP3CB (120609542): serine/threonine-protein phosphatase 2B catalytic subunit beta isoform isoform X1 [K04348; EC 3.1.3.16]
* VDAC2 (120609565): voltage-dependent anion-selective channel protein 2 [K15040]
* MAPK8 (120609636): mitogen-activated protein kinase 8 isoform X1 [K04440; EC 2.7.11.24]
* IL15RA (120609702): interleukin-15 receptor subunit alpha [K05074]
* 120609714: LOW QUALITY PROTEIN: anaphase-promoting complex subunit 10-like [K03357]
* ANAPC1 (120610278): anaphase-promoting complex subunit 1 isoform X1 [K03348]
* ETS1 (120610430): protein C-ets-1 isoform X1 [K02678]
* CHEK1 (120610459): serine/threonine-protein kinase Chk1 isoform X1 [K02216; EC 2.7.11.1]
* RANBP1 (120610501): ran-specific GTPase-activating protein isoform X1 [K15306]
* CCNA1 (120610618): cyclin-A1 [K06627]
* ICAM1 (120610878): intercellular adhesion molecule 1 [K06490]
* 120611099: signal transducer and activator of transcription 5A [K11223]
* 120611100: signal transducer and activator of transcription 5B [K11224]
* KAT2A (120611106): histone acetyltransferase KAT2A isoform X1 [K06062; EC 2.3.1.48]
* TNFRSF1A (120611633): tumor necrosis factor receptor superfamily member 1A [K03158]
* LTBR (120611634): tumor necrosis factor receptor superfamily member 3 isoform X1 [K03159]
* CD4 (120611664): T-cell surface glycoprotein CD4 [K06454]
* 120612220: E3 ubiquitin-protein ligase XIAP [K04725; EC 2.3.2.27]
* TLN1 (120612860): talin-1 [K06271]
* CREB3 (120612863): cyclic AMP-responsive element-binding protein 3 isoform X1 [K09048]
* 120613145: patr class I histocompatibility antigen, A-126 alpha chain-like isoform X1 [K06751]
* ANAPC10 (120613334): anaphase-promoting complex subunit 10 isoform X1 [K03357]
* ATR (120613812): serine/threonine-protein kinase ATR isoform X1 [K06640; EC 2.7.11.1]
* AKT1 (120613959): RAC-alpha serine/threonine-protein kinase isoform X1 [K04456; EC 2.7.11.1]
* PTTG1 (120614331): securin [K06635]
* IL2RB (120614851): LOW QUALITY PROTEIN: interleukin-2 receptor subunit beta [K05069]
* NFYB (120614941): nuclear transcription factor Y subunit beta isoform X1 [K08065]
* MSX2 (120615178): homeobox protein MSX-2 [K09341]
* MAP2K2 (120615382): dual specificity mitogen-activated protein kinase kinase 2 isoform X1 [K04369; EC 2.7.12.2]
* CREB3L3 (120615385): cyclic AMP-responsive element-binding protein 3-like protein 3 [K09048]
* RANBP3 (120615431): ran-binding protein 3 isoform X1 [K15304]
* CDC16 (120615604): cell division cycle protein 16 homolog [K03353]
* TBPL1 (120615800): TATA box-binding protein-like 1 [K03120]
* 120615897: patr class I histocompatibility antigen, A-126 alpha chain-like [K06751]
* RAN (120615984): GTP-binding nuclear protein Ran [K07936]
* ANAPC5 (120616081): anaphase-promoting complex subunit 5 isoform X1 [K03352]
* ANAPC7 (120616089): anaphase-promoting complex subunit 7 isoform X1 [K03354]
* MAD1L1 (120616197): mitotic spindle assembly checkpoint protein MAD1 isoform X1 [K06679]
* MAD2L1 (120616206): mitotic spindle assembly checkpoint protein MAD2A [K02537]
* CCNA2 (120616219): cyclin-A2 isoform X1 [K06627]
* SLC25A31 (120616243): ADP/ATP translocase 4 [K05863]
* IL2 (120616276): interleukin-2 [K05429]
* 120616337: HLA class I histocompatibility antigen, B alpha chain-like isoform X1 [K06751]
* CSF2 (120616524): granulocyte-macrophage colony-stimulating factor [K05427]
* 120616593: H-2 class I histocompatibility antigen, Q10 alpha chain-like isoform X1 [K06751]
* MAPK9 (120616614): mitogen-activated protein kinase 9 isoform X1 [K04440; EC 2.7.11.24]
* CANX (120616625): calnexin [K08054]
* 120616661: transformation/transcription domain-associated protein [K08874]
* 120617114: cyclin-dependent kinase inhibitor 2A [K06621]
* CDKN2B (120617116): cyclin-dependent kinase 4 inhibitor B [K04685]
* CCNE1 (120617212): G1/S-specific cyclin-E1 isoform X1 [K06626]
* ADCY7 (120617254): adenylate cyclase type 7 isoform X1 [K08047; EC 4.6.1.1]
* ELK4 (120617947): ETS domain-containing protein Elk-4 [K04376]
* MMP7 (120618081): matrilysin isoform X1 [K01397; EC 3.4.24.23]
* ADCY6 (120618216): adenylate cyclase type 6 isoform X1 [K08046; EC 4.6.1.1]
* 120618243: transcription initiation factor TFIID TATA-box-binding protein [K03120]
* KRAS (120618351): GTPase KRas isoform X1 [K07827]
* SLC25A4 (120618453): ADP/ATP translocase 1 [K05863]
* PRKACA (120618485): cAMP-dependent protein kinase catalytic subunit alpha [K04345; EC 2.7.11.11]
* CALR (120618527): calreticulin [K08057]
* ATF6B (120618891): cyclic AMP-dependent transcription factor ATF-6 beta isoform X1 [K09049]
* TNF (120618944): tumor necrosis factor [K03156]
* LTA (120618947): lymphotoxin-alpha isoform X1 [K05468]
* 120618951: HLA class I histocompatibility antigen, B alpha chain-like [K06751]
* ATM (120619030): serine-protein kinase ATM isoform X1 [K04728; EC 2.7.11.1]
* AKT3 (120619079): RAC-gamma serine/threonine-protein kinase isoform X1 [K04456; EC 2.7.11.1]
* TGFB2 (120619172): transforming growth factor beta-2 proprotein isoform X1 [K13376]
* CDC20 (120619216): cell division cycle protein 20 homolog [K03363]
* FOS (120619517): proto-oncogene c-Fos [K04379]
* TGFB3 (120619522): transforming growth factor beta-3 proprotein [K13377]
* ITGAL (120620083): integrin alpha-L isoform X1 [K05718]
* MAPK3 (120620121): LOW QUALITY PROTEIN: mitogen-activated protein kinase 3 [K04371; EC 2.7.11.24]
* 120620206: phosphoinositide-3-kinase regulatory subunit alpha/beta/delta [K02649]
* 120620322: LOW QUALITY PROTEIN: CREB-binding protein [K04498; EC 2.3.1.48]
* ADCY9 (120620331): adenylate cyclase type 9 [K08049; EC 4.6.1.1]
* NFKBIA (120620765): NF-kappa-B inhibitor alpha [K04734]
* CDKN2C (120620809): cyclin-dependent kinase 4 inhibitor C [K06622]
* ADCY3 (120621545): LOW QUALITY PROTEIN: adenylate cyclase type 3 [K08043; EC 4.6.1.1]
* XPO1 (120621607): exportin-1 isoform X1 [K14290]
* JUN (120621837): transcription factor AP-1 [K04448]
* CD3E (120622048): T-cell surface glycoprotein CD3 epsilon chain [K06451]
* CD3D (120622049): T-cell surface glycoprotein CD3 delta chain [K06450]
* CD3G (120622052): T-cell surface glycoprotein CD3 gamma chain [K06452]
* B2M (120622700): beta-2-microglobulin [K08055]

Compounds on the reference map, across all species:
Hydrogen peroxide; Calcium cation; Potassium cation; 3',5'-Cyclic AMP; Phosphatidylinositol-3,4,5-trisphosphate

The pathway described above: Human T-cell leukemia virus 1 infection - Pteropus vampyrus (Indian flying fox)
KEGG pathway pgig05166
Class: Human Diseases > Infectious disease: viral

Human T-cell leukemia virus type 1 (HTLV-1) is a pathogenic retrovirus that is associated with adult T-cell leukemia/lymphoma (ATL). It is also strongly implicated in non-neoplastic chronic inflammatory diseases such as HTLV-1-associated myelopathy/tropical spastic paraparesis (HAM/TSP). Expression of Tax, a viral regulatory protein is critical to the pathogenesis. Tax is a transcriptional co-factor that interfere several signaling pathways related to anti-apoptosis or cell proliferation. The modulation of the signaling by Tax involve its binding to transcription factors like CREB/ATF, NF-kappa B, and SRF.

Diseases:
* Adult T-cell leukemia (H00009)

Related pathways:
* Nucleocytoplasmic transport; MAPK signaling pathway; NF-kappa B signaling pathway; Cell cycle; p53 signaling pathway; PI3K-Akt signaling pathway; Apoptosis; TGF-beta signaling pathway; Antigen processing and presentation; T cell receptor signaling pathway; TNF signaling pathway
